iJO1366 (DanniD3/REI601M_lokaverkefni): Pyruvate Metabolism
Organism: Escherichia coli str. K-12 substr. MG1655
10 reactions and 39 genes.

1. acetate kinase, EC 2.7.2.1
   Acetate + ATP <-> Acetyl phosphate + ADP  (cytosol)
   Genes: tdcD [b3115] or ackA [b2296] or purT [b1849]

2. phosphotransacetylase, EC 2.3.1.8
   Acetyl-CoA + Phosphate <-> Acetyl phosphate + Coenzyme A  (cytosol)
   Genes: pta [b2297] or eutD [b2458]

3. acetyl-CoA synthetase, EC 6.2.1.1
   Acetate + ATP + Coenzyme A -> Acetyl-CoA + AMP + Diphosphate  (cytosol)
   Genes: acs [b4069]

4. acetaldehyde dehydrogenase (acetylating), EC 1.2.1.10
   Acetaldehyde + Coenzyme A + Nicotinamide adenine dinucleotide <-> Acetyl-CoA + H+ + Nicotinamide adenine dinucleotide - reduced  (cytosol)
   Genes: mhpF [b0351] or adhE [b1241]

5. pyruvate synthase, EC 1.2.7.1
   Coenzyme A + 2 flavodoxin semi oxidized + Pyruvate <-> Acetyl-CoA + CO2 + 2 Flavodoxin reduced + H+  (cytosol)
   Genes: (fldA [b0684] and ydbK [b1378]) or (fldB [b2895] and ydbK [b1378])

6. alcohol dehydrogenase (ethanol), EC 1.1.1.1
   Ethanol + Nicotinamide adenine dinucleotide <-> Acetaldehyde + H+ + Nicotinamide adenine dinucleotide - reduced  (cytosol)
   Genes: adhP [b1478] or adhE [b1241] or frmA [b0356]

7. D-lactate dehydrogenase, EC 1.1.1.28
   D-Lactate + Nicotinamide adenine dinucleotide <-> H+ + Nicotinamide adenine dinucleotide - reduced + Pyruvate  (cytosol)
   Genes: dld [b2133] or ldhA [b1380]

8. pyruvate formate lyase, EC 2.3.1.54
   Coenzyme A + Pyruvate -> Acetyl-CoA + Formate  (cytosol)
   Genes: (pflA [b0902] and pflB [b0903]) or (pflA [b0902] and tdcE [b3114]) or (pflD [b3951] and pflC [b3952]) or ((pflA [b0902] and pflB [b0903]) and grcA [b2579])

9. Formate-hydrogen lyase
   Formate + H+ -> CO2 + H2  (cytosol)
   Genes: (fdhF [b4079] and (hyfA [b2481] and hyfB [b2482] and hyfC [b2483] and hyfD [b2484] and hyfE [b2485] and hyfF [b2486] and hyfG [b2487] and hyfH [b2488] and hyfI [b2489] and hyfJ [b2490])) or (fdhF [b4079] and (hycG [b2719] and hycF [b2720] and hycE [b2721] and hycD [b2722] and hycC [b2723] and hycB [b2724])) Closed in the default model.

10. oxaloacetate decarboxylase, EC 4.1.1.3
   H+ + Oxaloacetate -> CO2 + Pyruvate  (cytosol)
   Genes: eda [b1850]